Inositol phosphate metabolism - Rhizobium rhizogenes K599
KEGG pathway aro00562
Organism: Rhizobium rhizogenes K599 (Prokaryotes > Bacteria > Alphaproteobacteria > Rhizobium)
The steps and any description are KEGG's general ones. This genome's genes are matched to them by orthology.
Class: Metabolism > Carbohydrate metabolism

Reactions:
* 1D-myo-Inositol 3-phosphate => myo-Inositol. 1D-myo-Inositol 3-phosphate + H2O <=> myo-Inositol + Orthophosphate (R01187, EC 3.1.3.25). Catalysed by myo-inositol-1(or 4)-monophosphatase: B0909_10015, B0909_14650, B0909_23310, B0909_19820, B0909_16275, B0909_16325.
* Inositol 1-phosphate => myo-Inositol. Inositol 1-phosphate + H2O <=> myo-Inositol + Orthophosphate (R01185, EC 3.1.3.25). Catalysed by myo-inositol-1(or 4)-monophosphatase: B0909_10015, B0909_14650, B0909_23310, B0909_19820, B0909_16275, B0909_16325.
* myo-Inositol <=> 2,4,6/3,5-Pentahydroxycyclohexanone. myo-Inositol + NAD+ <=> 2,4,6/3,5-Pentahydroxycyclohexanone + NADH + H+ (R01183, EC 1.1.1.18). Catalysed by myo-inositol 2-dehydrogenase / D-chiro-inositol 1-dehydrogenase: iolG (B0909_17700), B0909_14755, iolG (B0909_20160), iolG (B0909_16150).
* 2,4,6/3,5-Pentahydroxycyclohexanone <=> 3D-3,5/4-Trihydroxycyclohexane-1,2-dione. 2,4,6/3,5-Pentahydroxycyclohexanone <=> 3D-3,5/4-Trihydroxycyclohexane-1,2-dione + H2O (R02782, EC 4.2.1.44). Catalysed by inosose dehydratase: iolE (B0909_14980), B0909_19390, iolE (B0909_20170).
* 3D-3,5/4-Trihydroxycyclohexane-1,2-dione => 5-Deoxy-D-glucuronate. 3D-3,5/4-Trihydroxycyclohexane-1,2-dione + H2O <=> 5-Deoxy-D-glucuronate (R08603, EC 3.7.1.22). Catalysed by 3D-(3,5/4)-trihydroxycyclohexane-1,2-dione acylhydrolase (decyclizing): iolD (B0909_14975), iolD (B0909_20165).
* 5-Deoxy-D-glucuronate <=> 2-Deoxy-5-keto-D-gluconic acid (R08503, EC 5.3.1.30). Catalysed by 5-deoxy-glucuronate isomerase: iolB (B0909_14990).
* 2-Deoxy-5-keto-D-gluconic acid => 2-Deoxy-5-keto-D-gluconic acid 6-phosphate. 2-Deoxy-5-keto-D-gluconic acid + ATP <=> 2-Deoxy-5-keto-D-gluconic acid 6-phosphate + ADP (R05661, EC 2.7.1.92). Catalysed by 5-dehydro-2-deoxygluconokinase: iolC (B0909_14970).
* 3-Oxopropanoate => Acetyl-CoA. 3-Oxopropanoate + CoA + NAD+ <=> Acetyl-CoA + CO2 + NADH + H+ (R00705, EC 1.2.1.18, 1.2.1.27). Catalysed by malonate-semialdehyde dehydrogenase (acetylating) / methylmalonate-semialdehyde dehydrogenase: mmsA (B0909_12475).
* 3-Oxopropanoate => Acetyl-CoA. 3-Oxopropanoate + CoA + NADP+ <=> Acetyl-CoA + CO2 + NADPH + H+ (R00706, EC 1.2.1.18). Catalysed by malonate-semialdehyde dehydrogenase (acetylating) / methylmalonate-semialdehyde dehydrogenase: mmsA.
* Glycerone phosphate => D-Glyceraldehyde 3-phosphate. D-Glyceraldehyde 3-phosphate <=> Glycerone phosphate (R01015, EC 5.3.1.1). Catalysed by triosephosphate isomerase (TIM): B0909_04905, B0909_24200.
* myo-Inositol 4-phosphate => myo-Inositol. myo-Inositol 4-phosphate + H2O <=> myo-Inositol + Orthophosphate (R01186, EC 3.1.3.25). Catalysed by myo-inositol-1(or 4)-monophosphatase: B0909_10015, B0909_14650, B0909_23310, B0909_19820, B0909_16275, B0909_16325.
* 1D-chiro-Inositol <=> 1-Keto-D-chiro-inositol. 1D-chiro-Inositol + NAD+ <=> 1-Keto-D-chiro-inositol + NADH + H+ (R09951, EC 1.1.1.369). Catalysed by myo-inositol 2-dehydrogenase / D-chiro-inositol 1-dehydrogenase: iolG, B0909_14755.
* 1-Keto-D-chiro-inositol <=> 2,4,6/3,5-Pentahydroxycyclohexanone (R09952, EC 5.3.99.11). Catalysed by 2-keto-myo-inositol isomerase: B0909_14750.
